De Novo Triacylglycerol Biosynthesis TG(18:1(9Z)/24:0/24:0) (SMP0075377, PW076393)

Organism: Bos taurus
Category: Metabolic

Reactions:
1. NADH + Dihydroxyacetone phosphate + Hydrogen Ion => NAD + Glycerol 3-phosphate; catalysed by Glycerol-3-phosphate dehydrogenase [NAD(+)], cytoplasmic (GPD1)
2. Oleoyl-CoA + Glycerol 3-phosphate => Coenzyme A + LPA(18:1(9Z)/0:0); catalysed by Dihydroxyacetone phosphate acyltransferase (GNPAT)
3. Transport: LPA(18:1(9Z)/0:0) [Mitochondrial Outer Membrane] => LPA(18:1(9Z)/0:0) [Endoplasmic Reticulum Membrane]
4. Tetracosanoyl-CoA + LPA(18:1(9Z)/0:0) => Coenzyme A + PA(18:1(9Z)/24:0); catalysed by 1-acyl-sn-glycerol-3-phosphate acyltransferase alpha (AGPAT1)
5. PA(18:1(9Z)/24:0) + Water => DG(18:1(9Z)/24:0/0:0) + Phosphate; catalysed by Lipin 1 (LPIN1)
6. DG(18:1(9Z)/24:0/0:0) + Tetracosanoyl-CoA => Coenzyme A + TG(18:1(9Z)/24:0/24:0); catalysed by Diacylglycerol O-acyltransferase 1 (DGAT1)

Linked pathways:
Glycolysis via Dihydroxyacetone phosphate

Proteins:
Glycerol-3-phosphate dehydrogenase [NAD(+)], cytoplasmic (GPD1, Q5EA88); Dihydroxyacetone phosphate acyltransferase (GNPAT, A4IF87); Lipin 1 (LPIN1, E1BPE8); Diacylglycerol O-acyltransferase 1 (DGAT1, Q8MK44); 1-acyl-sn-glycerol-3-phosphate acyltransferase alpha (AGPAT1, Q95JH2)

Metabolites:
Coenzyme A; DG(18:1(9Z)/24:0/0:0); Dihydroxyacetone phosphate; Glycerol 3-phosphate; Hydrogen Ion; LPA(18:1(9Z)/0:0); NAD; NADH; Oleoyl-CoA; PA(18:1(9Z)/24:0); Phosphate; TG(18:1(9Z)/24:0/24:0); Tetracosanoyl-CoA; Water

Summary:
A triglyceride (TG, triacylglycerol, TAG, or triacylglyceride) is an ester derived from glycerol and three fatty acids. Triglycerides are the main constituents of body fat in humans and other animals, as well as vegetable fat. They are also present in the blood to enable the bidirectional transference of adipose fat and blood glucose from the liver, and are a major component of human skin oils (Wikipedia). De novo biosynthesis of triglycerides is also known as the phosphatidic acid pathway, and it is mainly associated with the liver and adipose tissue. All membrane-localized enzymes are coloured dark green in the image. First, dihydroxyacetone phosphate (or glycerone phosphate) from glycolysis is used by the cytosolic enzyme glycerol-3-phosphate dehydrogenase [NAD(+)] to synthesize sn-glycerol 3-phosphate. Second, the mitochondrial outer membrane enzyme glycerol-3-phosphate acyltransferase esterifies an acyl-group to the sn-1 position of sn-glycerol 3-phosphate to form 1-acyl-sn-glycerol 3-phosphate (lysophosphatidic acid or LPA). The next three steps are localized to the endoplasmic reticulum membrane. The enzyme 1-acyl-sn-glycerol-3-phosphate acyltransferase converts LPA into phosphatidic acid (1,2-diacyl-sn-glycerol 3-phosphate) by esterifying an acyl-group to the sn-2 position of the glycerol backbone. Next, magnesium-dependent phosphatidate phosphatase catalyzes the conversion of phosphatidic acid into diacylglycerol. Last, the enzyme diacylglycerol O-acyltransferase synthesizes triacylglycerol from diacylglycerol and a fatty acyl-CoA.